One subsystem of Gut microbiome atlas model msp_0153, a genome-scale metabolic model of Erysipelatoclostridium ramosum (metagenomic species pangenome msp_0153): 4 reactions.
The model file names no subsystems; reactions are grouped by the subsystem or pathway that their identifiers have in BiGG, VMH, KEGG or MetaCyc, so a group may be only a fragment of its pathway.

1. Benzoyl phosphate phosphohydrolase, EC 3.6.1.7
   H2O + Benzoyl phosphate → Phosphate + 2 H+ + Benzoate  (cytosol)

2. Nitrile aminohydrolase, EC 3.5.5.1
   2 H2O + Cyanobenzene ⇌ NH3 + Benzoate  (cytosol)

3. NADPH:p-benzoquinone oxidoreductase, EC 1.6.5.6, 1.6.5.2
   NADPH + H+ + Chinone → NADP + Quinol  (cytosol)

4. Acylamide aminohydrolase, EC 3.5.1.4
   H2O + Benzamide → NH3 + Benzoate  (cytosol)

Subsystem: Aminobenzoate degradation